AGORA2 Mobiluncus mulieris FB024 16: Glutamate metabolism
Organism: Mobiluncus mulieris FB024 16
5 reactions and 6 genes.
Reactions are grouped by the subsystem they have in other AGORA2 strains.

reaction | equation | compartment | EC | gene rule | PMID
GLUR: glutamate racemase | D-Glutamate ⇌ L-glutamate | cytoplasm | 5.1.1.3 | HMPREF9278_RS02785 | -
GLNS: Glutamine Synthetase | ATP + L-glutamate + Ammonium → ADP + L-glutamine + H+ + phosphate | cytoplasm | 6.3.1.2 | HMPREF9278_RS06610 or HMPREF9278_RS05615 | -
GLUN: glutaminase | L-glutamine + H2O → L-glutamate + Ammonium | cytoplasm | 1.4.1.13, 1.4.7.1, 3.5.1.2, 3.5.1.38, 4.3.3.6, 6.3.4.2, 6.3.5.2, 6.3.5.4, 6.3.5.5 | HMPREF9278_RS09045 | -
GLUDxi: glutamate dehydrogenase (NAD) | L-glutamate + H2O + NAD+ → 2-Oxoglutarate + H+ + NADH + Ammonium | cytoplasm | 1.4.1.4 | HMPREF9278_RS10900 | -
GLUDy: glutamate dehydrogenase (NADP) | L-glutamate + H2O + NADP+ ⇌ 2-Oxoglutarate + H+ + NADPH + Ammonium | cytoplasm | 1.4.1.4 | HMPREF9278_RS00690 or HMPREF9278_RS10900 | -